EMBL GEMs Scardovia wiggsiae F0424: Anaplerotic Reactions
Organism: Scardovia wiggsiae F0424
4 reactions and 4 genes.
The model file names no subsystems; reactions are grouped by the subsystem or pathway that their identifiers have in BiGG, VMH, KEGG or MetaCyc, so a group may be only a fragment of its pathway.

- L-Malate + Nicotinamide adenine dinucleotide => CO2 + Nicotinamide adenine dinucleotide - reduced + Pyruvate in the cytosol. Malic enzyme (NAD) (EC 1.1.1.39), encoded by WP_007147582.1.
- H2O + Diphosphate => H+ + 2 Phosphate in the cytosol. Inorganic diphosphatase (EC 3.6.1.1), encoded by WP_007147405.1 or WP_029246379.1.
- H2O + Inorganic triphosphate => H+ + Phosphate + Diphosphate in the cytosol. Inorganic triphosphatase (EC 3.6.1.25), encoded by WP_007147405.1.
- CO2 + H2O + Phosphoenolpyruvate => H+ + Oxaloacetate + Phosphate in the cytosol. Phosphoenolpyruvate carboxylase (EC 4.1.1.31), encoded by WP_007147770.1.

Genes: WP_007147582.1, WP_007147405.1, WP_029246379.1, WP_007147770.1